A KEGG organism pathway
Organism: Paenibacillus sp. RUD330 (Prokaryotes > Bacteria > Bacilli > Paenibacillus)
The steps and any description are KEGG's general ones. This genome's genes are matched to them by orthology.
Only part of this genome's gene assignments is listed here.

Reactions
D-Fructose 6-phosphate => D-Fructose 1,6-bisphosphate. ATP + D-Fructose 6-phosphate <=> ADP + D-Fructose 1,6-bisphosphate (R00756, EC 2.7.1.11). Catalysed by 6-phosphofructokinase 1: pfkA (CIC07_01125).
D-Glyceraldehyde 3-phosphate <=> 3-Phospho-D-glyceroyl phosphate. D-Glyceraldehyde 3-phosphate + Orthophosphate + NAD+ <=> 3-Phospho-D-glyceroyl phosphate + NADH + H+ (R01061, EC 1.2.1.12). Catalysed by glyceraldehyde 3-phosphate dehydrogenase (phosphorylating): gap (CIC07_18360).
2-Phospho-D-glycerate <=> Phosphoenolpyruvate. 2-Phospho-D-glycerate <=> Phosphoenolpyruvate + H2O (R00658, EC 4.2.1.11). Catalysed by enolase 1/2/3: eno (CIC07_18380).
Phosphoenolpyruvate => Pyruvate. ATP + Pyruvate <=> ADP + Phosphoenolpyruvate (R00200, EC 2.7.1.40). Catalysed by pyruvate kinase: pyk (CIC07_00935), pyk (CIC07_09895).
D-Fructose 1,6-bisphosphate => D-Fructose 6-phosphate. D-Fructose 1,6-bisphosphate + H2O <=> D-Fructose 6-phosphate + Orthophosphate (R00762, EC 3.1.3.11). Catalysed by fructose-1,6-bisphosphatase II: glpX (CIC07_14235).
Pyruvate + Thiamin diphosphate => 2-(alpha-Hydroxyethyl)thiamine diphosphate. Pyruvate + Thiamin diphosphate <=> 2-(alpha-Hydroxyethyl)thiamine diphosphate + CO2 (R00014, EC 1.2.4.1). Catalysed by pyruvate dehydrogenase E1 component subunit alpha: pdhA (CIC07_03575).
2-(alpha-Hydroxyethyl)thiamine diphosphate + Enzyme N6-(lipoyl)lysine <=> [Dihydrolipoyllysine-residue acetyltransferase] S-acetyldihydrolipoyllysine + Thiamin diphosphate (R03270, EC 1.2.4.1). Catalysed by pyruvate dehydrogenase E1 component subunit alpha: pdhA.
[Dihydrolipoyllysine-residue acetyltransferase] S-acetyldihydrolipoyllysine <=> Acetyl-CoA + Enzyme N6-(dihydrolipoyl)lysine. Acetyl-CoA + Enzyme N6-(dihydrolipoyl)lysine <=> CoA + [Dihydrolipoyllysine-residue acetyltransferase] S-acetyldihydrolipoyllysine (R02569, EC 2.3.1.12). Catalysed by pyruvate dehydrogenase E2 component (dihydrolipoyllysine-residue acetyltransferase): CIC07_03585.
Enzyme N6-(dihydrolipoyl)lysine <=> Enzyme N6-(lipoyl)lysine. Enzyme N6-(dihydrolipoyl)lysine + NAD+ <=> Enzyme N6-(lipoyl)lysine + NADH + H+ (R07618, EC 1.8.1.4). Catalysed by dihydrolipoyl dehydrogenase: lpdA (CIC07_02185), lpdA (CIC07_03590), lpdA (CIC07_16445).
Acetate => Acetyl-CoA. ATP + Acetate + CoA <=> AMP + Diphosphate + Acetyl-CoA (R00235, EC 6.2.1.1). Catalysed by acetyl-CoA synthetase: acsA (CIC07_06695).
Ethanol <=> Acetaldehyde. Ethanol + NAD+ <=> Acetaldehyde + NADH + H+ (R00754, EC 1.1.1.1). Catalysed by S-(hydroxymethyl)glutathione dehydrogenase / alcohol dehydrogenase: CIC07_21995.

This pathway is Glycolysis / Gluconeogenesis - Paenibacillus sp. RUD330.
KEGG pathway prud00010
Class: Metabolism > Carbohydrate metabolism

Glycolysis is the process of converting glucose into pyruvate and generating small amounts of ATP (energy) and NADH (reducing power). It is a central pathway that produces important precursor metabolites: six-carbon compounds of glucose-6P and fructose-6P and three-carbon compounds of glycerone-P, glyceraldehyde-3P, glycerate-3P, phosphoenolpyruvate, and pyruvate. Acetyl-CoA, another important precursor metabolite, is produced by oxidative decarboxylation of pyruvate. When the enzyme genes of this pathway are examined in completely sequenced genomes, the reaction steps of three-carbon compounds from glycerone-P to pyruvate form a conserved core module, which is found in almost all organisms and which sometimes contains operon structures in bacterial genomes. Gluconeogenesis is a synthesis pathway of glucose from noncarbohydrate precursors. It is essentially a reversal of glycolysis with minor variations of alternative paths.

Modules complete in this genome
Glycolysis, core module involving three-carbon compounds (M00002)
Glycolysis (Embden-Meyerhof pathway), glucose => pyruvate (M00001)
